37734.92 (emmamglass/PATHGENN): Exchange and demand reactions
Organism: Enterococcus casseliflavus
42 reactions.

Boundary reactions, extracellular, both ways: L-Methionine; L-Isoleucine; Cl-; Pyridoxol; L-Proline; Fe2+; PAN; L-Glutamate; Riboflavin; L-Leucine; Mn2+; HYXN; K+; Na+; Folate; L-Tyrosine; Phosphate; L-Histidine; Thyminose; BIOT; L-Cysteine; Mg; L-Tryptophan; Ca2+; Co2+; L-Arginine; L-Valine; Nicotinamide; L-Lysine; L-Alanine; L-Asparagine; L-Aspartate; L-Glutamine; Glycine; L-Phenylalanine; L-Serine; L-Threonine; D-Glucose.
Boundary reactions, cytosol, both ways: O2; H2O2; Sulfite.
Boundary reactions, cytosol, leaves the system: Biomass.